AGORA2 Salmonella enterica subsp enterica serovar Newport str Shandong 3: Pyrimidine synthesis
Organism: Salmonella enterica subsp enterica serovar Newport str Shandong 3
23 reactions and 21 genes.

reaction | equation | compartment | EC | gene rule | PMID
Carbamoyl-Phosphate Synthase (Glutamine-Hydrolysing) | 2 ATP + L-glutamine + H2O + Bicarbonate → 2 ADP + Carbamoyl phosphate + L-glutamate + 2 H+ + phosphate | cytosol | 6.3.5.5 | 1275977.3.3653_4.peg or 1275977.3.3654_1.peg | -
aspartate carbamoyltransferase | L-aspartate + Carbamoyl phosphate → N-Carbamoyl-L-aspartate + H+ + phosphate | cytosol | 2.1.3.2 | 1275977.3.2324_5.peg | -
Dihydroorotase | (S)-dihydroorotate + H2O ⇌ N-Carbamoyl-L-aspartate + H+ | cytosol | 3.5.2.3 | 1275977.3.936_6.peg | -
CTP Synthase (Glutamine) | ATP + L-glutamine + H2O + UTP → ADP + CTP + L-glutamate + 2 H+ + phosphate | cytosol | 6.3.4.2 | 1275977.3.1623_19.peg | -
dihydoorotic acid dehydrogenase (quinone8) | (S)-dihydroorotate + Ubiquinone-8 → Orotate + Ubiquinol-8 | cytosol | 1.3.5.2 | 1275977.3.1041_12.peg | -
Orotidine-5-phosphate pyrophosphate phosphoribosyltransferase | Orotate + 5-Phospho-alpha-D-ribose 1-diphosphate → Orotidine 5-phosphate + Diphosphate | cytosol | 2.4.2.10 | 1275977.3.2616_13.peg | -
Orotidine-5-Phosphate Decarboxylase | H+ + Orotidine 5-phosphate → CO2 + UMP | cytosol | 4.1.1.23 | 1275977.3.372_14.peg | -
dihydroorotic acid (menaquinone-8) | (S)-dihydroorotate + Menaquinone 8 → Menaquinol 8 + Orotate | cytosol | 1.3.5.2 | 1275977.3.1041_12.peg | -
Uridine Kinase (ATP:Uridine) | ATP + Uridine → ADP + H+ + UMP | cytosol | 2.7.1.213, 2.7.1.48 | G207_RS42185 or WP_000132080.1 or (WP_001670246.1 or G207_RS31930) | -
cytidine kinase (dCTP:Cytidine) | Cytidine + dCTP → CMP + dCDP + H+ | cytosol | 2.7.1.48 | G207_RS42185 or (G207_RS31930 or WP_001670246.1) | -
cytidine kinase (dUTP:Cytidine) | Cytidine + dUTP → CMP + dUDP + H+ | cytosol | 2.7.1.48 | G207_RS42185 or (G207_RS31930 or WP_001670246.1) | -
cytidine kinase (dATP:Cytidine) | Cytidine + dATP → CMP + dADP + H+ | cytosol | 2.7.1.48 | G207_RS42185 or (G207_RS31930 or WP_001670246.1) | -
cytidine kinase (dGTP:Cytidine) | Cytidine + dGTP → CMP + dGDP + H+ | cytosol | 2.7.1.48 | G207_RS42185 or (WP_001670246.1 or G207_RS31930) | -
cytidine kinase (dTTP:Cytidine) | Cytidine + dTTP → CMP + dTDP + H+ | cytosol | 2.7.1.48 | G207_RS42185 or (WP_001670246.1 or G207_RS31930) | -
uridine kinase (GTP:Uridine) | GTP + Uridine → GDP + H+ + UMP | cytosol | 2.7.1.48 | G207_RS42185 or WP_000132080.1 or (G207_RS31930 or WP_001670246.1) | -
uridine kinase (ITP:Uridine) | ITP(3-) + Uridine → H+ + IDP(3-) + UMP | cytosol | 2.7.1.48 | G207_RS42185 or WP_000132080.1 or (WP_001670246.1 or G207_RS31930) | -
uridine kinase (UTP:Uridine) | Uridine + UTP → H+ + UDP + UMP | cytosol | 2.7.1.48 | G207_RS42185 or (WP_001670246.1 or G207_RS31930) | -
uridine kinase (dCTP:Uridine) | dCTP + Uridine → dCDP + H+ + UMP | cytosol | 2.7.1.48 | G207_RS42185 or (G207_RS31930 or WP_001670246.1) | -
uridine kinase (dUTP:Uridine) | dUTP + Uridine → dUDP + H+ + UMP | cytosol | 2.7.1.48 | G207_RS42185 or (G207_RS31930 or WP_001670246.1) | -
uridine kinase (dATP:Uridine) | dATP + Uridine → dADP + H+ + UMP | cytosol | 2.7.1.48 | G207_RS42185 or (G207_RS31930 or WP_001670246.1) | -
uridine kinase (dGTP:Uridine) | dGTP + Uridine → dGDP + H+ + UMP | cytosol | 2.7.1.48 | G207_RS42185 or (G207_RS31930 or WP_001670246.1) | -
uridine kinase (dTTP:Uridine) | dTTP + Uridine → dTDP + H+ + UMP | cytosol | 2.7.1.48 | G207_RS42185 or (G207_RS31930 or WP_001670246.1) | -
yUMP synthetase | alpha-D-Ribose 5-phosphate + uracil ⇌ H2O + Pseudouridine 5-phosphate | cytosol | 4.2.1.70 | (G207_RS33425 and G207_RS38300) or (G207_RS28400 and G207_RS43650 and G207_RS28145 and G207_RS41370 and (G207_RS44615 or WP_000079130.1) and G207_RS25810) | -

Genes: 1275977.3.2324_5.peg, 1275977.3.3653_4.peg, 1275977.3.3654_1.peg, 1275977.3.1623_19.peg, 1275977.3.1041_12.peg, 1275977.3.936_6.peg, 1275977.3.372_14.peg, 1275977.3.2616_13.peg, G207_RS42185, WP_000132080.1, WP_001670246.1, G207_RS31930, G207_RS33425, G207_RS38300, G207_RS28400, G207_RS43650, G207_RS28145, G207_RS41370, G207_RS44615, WP_000079130.1, G207_RS25810